One subsystem of m9-EX_fru_e10.0Context_Model (extrevaro/e-merlin), a genome-scale metabolic model of Escherichia coli str. K-12 substr. MG1655: 11 reactions and 17 genes.
The model file names no subsystems; reactions are grouped by the subsystem or pathway that their identifiers have in BiGG, VMH, KEGG or MetaCyc, so a group may be only a fragment of its pathway.

reaction | equation | compartment | EC | gene rule | PMID
Fumarate reductase | Fumarate + Menaquinol 8 => Menaquinone 8 + Succinate | cytosol | - | frdD [b4151] and frdC [b4152] and frdB [b4153] and frdA [b4154] | -
Succinyl-CoA synthetase (ADP-forming) | ATP C10H12N5O13P3 + CoA + Succinate <=> ADP C10H12N5O10P2 + Phosphate + Succinyl-CoA | cytosol | 6.2.1.5 | sucC [b0728] and sucD [b0729] | -
Fumarate reductase | 2-Demethylmenaquinol 8 + Fumarate => 2-Demethylmenaquinone 8 + Succinate | cytosol | 1.3.99.1 | frdD [b4151] and frdC [b4152] and frdB [b4153] and frdA [b4154] | -
Fumarase | Fumarate + H2O <=> L-Malate | cytosol | 4.2.1.2 | fumC [b1611] or fumA [b1612] or fumB [b4122] | -
Malate dehydrogenase | L-Malate + NAD+ <=> H+ + NADH + Oxaloacetate | cytosol | 1.1.1.299, 1.1.1.37 | mdh [b3236] | -
Citrate synthase | Acetyl-CoA + H2O + Oxaloacetate => Citrate + CoA + H+ | cytosol | 2.3.3.1, 2.3.3.16, 2.3.3.3 | gltA [b0720] | -
Aconitase (half-reaction A, Citrate hydro-lyase) | Citrate <=> Cis-Aconitate + H2O | cytosol | 4.2.1.3 | acnB [b0118] or acnA [b1276] | -
Aconitase (half-reaction B, Isocitrate hydro-lyase) | Cis-Aconitate + H2O <=> Isocitrate | cytosol | 4.2.1.3 | acnB [b0118] or acnA [b1276] | -
Isocitrate dehydrogenase (NADP) | Isocitrate + NADP+ <=> 2-Oxoglutarate + CO2 + NADPH | cytosol | 1.1.1.42 | icd [b1136] | -
2-Oxogluterate dehydrogenase | 2-Oxoglutarate + CoA + NAD+ => CO2 + NADH + Succinyl-CoA | cytosol | 1.2.1.52, 1.2.4.2, 1.8.1.4 | lpd [b0116] and sucA [b0726] and sucB [b0727] | -
Malate oxidase | L-Malate + O2 <=> Hydrogen peroxide + Oxaloacetate | cytosol | 1.1.5.4 | - | -

Subsystem: Citric Acid Cycle